One carbon pool by folate in Lacticaseibacillus casei
Subsystem of Lactobacillus casei strain Z11 (Tjmoutinho/Lactobacillus), a genome-scale metabolic model of Lacticaseibacillus casei. It holds 11 reactions and 7 genes.
The model file names no subsystems; reactions are grouped by the subsystem or pathway that their identifiers have in BiGG, VMH, KEGG or MetaCyc, so a group may be only a fragment of its pathway.

1. 5-methyltetrahydrofolate:NADP+ oxidoreductase, EC 1.5.1.20
   NADP + 5-Methyltetrahydrofolate <-> NADPH + H+ + 5-10-Methylenetetrahydrofolate  (cytosol)
   Genes: 1582__SBML_DOTNSBML_DOT__peg_._1644

2. 5,10-methylenetetrahydrofolate:NADP+ oxidoreductase, EC 1.5.1.5
   NADP + 5-10-Methylenetetrahydrofolate <-> NADPH + 5-10-Methenyltetrahydrofolate  (cytosol)
   Genes: 1582__SBML_DOTNSBML_DOT__peg_._1325 and 1582__SBML_DOTNSBML_DOT__peg_._1325

3. 5,10-Methenyltetrahydrofolate 5-hydrolase(decyclizing), EC 3.5.4.9
   H2O + 5-10-Methenyltetrahydrofolate <-> H+ + 10-Formyltetrahydrofolate  (cytosol)
   Genes: 1582__SBML_DOTNSBML_DOT__peg_._713 or (1582__SBML_DOTNSBML_DOT__peg_._1325 and 1582__SBML_DOTNSBML_DOT__peg_._1325)

4. Formate:tetrahydrofolate ligase (ADP-forming), EC 6.3.4.3
   ATP + Formate + Tetrahydrofolate <-> ADP + Phosphate + 10-Formyltetrahydrofolate  (cytosol)
   Genes: 1582__SBML_DOTNSBML_DOT__peg_._713

5. rxn03005, EC 2.1.2.2
   2 H+ + Tetrahydrofolate + N-Formyl-GAR <-> H2O + 5-10-Methenyltetrahydrofolate + GAR  (cytosol)
   Genes: 1582__SBML_DOTNSBML_DOT__peg_._1760

6. S-Aminomethyldihydrolipoylprotein:(6S)-tetrahydrofolate aminomethyltransferase (ammonia-forming), EC 2.1.2.10
   H2O + 5-10-Methenyltetrahydrofolate <-> H+ + 5-Formyltetrahydrofolate  (cytosol)
   Genes: 1582__SBML_DOTNSBML_DOT__peg_._1760

7. 5-Formyltetrahydrofolate:L-glutamate N-formiminotransferase, EC 2.1.2.5
   L-Glutamate + 5-Formyltetrahydrofolate <-> H+ + Tetrahydrofolate + N-Formyl-L-glutamate  (cytosol)
   Genes: 1582__SBML_DOTNSBML_DOT__peg_._1340

8. 5,6,7,8-Tetrahydrofolate:NADP+ oxidoreductase, EC 1.5.1.3
   NADP + Tetrahydrofolate <-> NADPH + H+ + Dihydrofolate  (cytosol)
   Genes: 1582__SBML_DOTNSBML_DOT__peg_._789

9. Dihydrofolate:NADP+ oxidoreductase, EC 1.5.1.3
   NADP + Dihydrofolate <-> NADPH + H+ + Folate  (cytosol)
   Genes: 1582__SBML_DOTNSBML_DOT__peg_._789

10. 5-Formyltetrahydrofolate cyclo-ligase (ADP-forming), EC 6.3.3.2
   ATP + 5-Formyltetrahydrofolate -> ADP + Phosphate + 5-10-Methenyltetrahydrofolate  (cytosol)
   Genes: 1582__SBML_DOTNSBML_DOT__peg_._255

11. 5-methyltetrahydrofolate:NAD+ oxidoreductase, EC 1.5.1.20
   NAD + 5-Methyltetrahydrofolate <-> NADH + H+ + 5-10-Methylenetetrahydrofolate  (cytosol)
   Genes: 1582__SBML_DOTNSBML_DOT__peg_._1644